One subsystem of AGORA2 Acinetobacter johnsonii SH046, a genome-scale metabolic model of Acinetobacter johnsonii SH046, version 2.01: 6 reactions and 8 genes.

reaction | equation | compartment | EC | gene rule | PMID
N-acetylglutamate synthase | Acetyl-CoA + L-glutamate -> N-acetyl-L-glutamate(2-) + CoA + H+ | cytosol | 2.3.1.1 | 575586.4.2747_1.peg or 575586.4.3192_19_1.peg or 575586.4.3192_19_1.peg | -
Acetylornithine deacetylase, reversible | N(2)-acetyl-L-ornithine + H2O <-> Acetate + Ornithine | cytosol | 3.5.1.14, 3.5.1.16 | 575586.4.242_8.peg or 575586.4.703_10.peg or 575586.4.707_14.peg | -
ornithine carbamoyltransferase | Carbamoyl phosphate + Ornithine <-> L-citrulline + H+ + phosphate | cytosol | 2.1.3.3 | 575586.4.2093_21.peg | -
Ornithine Decarboxylase | H+ + Ornithine -> CO2 + Putrescine | cytosol | 4.1.1.17 | g.2448.peg.689 | -
N-acetyl-g-glutamyl-phosphate reductase | 2-acetamido-5-oxopentanoate + NADP+ + phosphate <-> N-acetyl-L-gamma-glutamyl phosphate(3-) + H+ + NADPH | cytosol | 1.2.1.38 | 575586.4.844_5.peg | -
L-Glutamate 5-Semialdehyde Dehydratase (Spontaneous) | L-Glutamate 5-semialdehyde -> 1-Pyrroline-5-carboxylate + H2O + H+ | cytosol | - | - | -

Subsystem: Urea cycle